Metabolic pathways - Acetobacter oryzoeni (part 1 of 7)
KEGG pathway aoy01100
Organism: Acetobacter oryzoeni (Prokaryotes > Bacteria > Alphaproteobacteria > Acetobacter)
Derived from the reference map by orthology, which does not show that the pathway is active here.
Class: Pathway map

[Fatty acid biosynthesis, elongation (module M00083, complete in this genome)]
Step 1: Acetyl-[acyl-carrier protein] + Malonyl-[acyl-carrier protein] <=> Acetoacetyl-[acp]. Acetyl-[acyl-carrier protein] + Malonyl-[acyl-carrier protein] <=> Acetoacetyl-[acp] + CO2 + Acyl-carrier protein (R04355, EC 2.3.1.179). Catalysed by 3-oxoacyl-[acyl-carrier-protein] synthase II: fabF (EOV40_005425).
Step 2: Acetoacetyl-[acp] <=> (3R)-3-Hydroxybutanoyl-[acyl-carrier protein]. (3R)-3-Hydroxybutanoyl-[acyl-carrier protein] + NADP+ <=> Acetoacetyl-[acp] + NADPH + H+ (R04533, EC 1.1.1.100). Catalysed by 3-oxoacyl-[acyl-carrier protein] reductase: EOV40_001675, fabG (EOV40_005435).
Step 3: (3R)-3-Hydroxybutanoyl-[acyl-carrier protein] <=> But-2-enoyl-[acyl-carrier protein]. (3R)-3-Hydroxybutanoyl-[acyl-carrier protein] <=> But-2-enoyl-[acyl-carrier protein] + H2O (R04428, EC 4.2.1.59). Catalysed by 3-hydroxyacyl-[acyl-carrier-protein] dehydratase: fabZ (EOV40_003065).
Step 4: But-2-enoyl-[acyl-carrier protein] <=> Butyryl-[acp]. Butyryl-[acp] + NAD+ <=> But-2-enoyl-[acyl-carrier protein] + NADH + H+ (R04429, EC 1.3.1.9). Catalysed by enoyl-[acyl-carrier protein] reductase I: fabI (EOV40_005320); enoyl-[acyl-carrier protein] reductase II: EOV40_005195. Alternatively: Butyryl-[acp] + NADP+ <=> But-2-enoyl-[acyl-carrier protein] + NADPH + H+ (R04430, EC 1.3.1.10). Catalysed by enoyl-[acyl-carrier protein] reductase I: fabI.
Step 5: Butyryl-[acp] + Malonyl-[acyl-carrier protein] <=> 3-Oxohexanoyl-[acp]. Butyryl-[acp] + Malonyl-[acyl-carrier protein] <=> 3-Oxohexanoyl-[acp] + CO2 + Acyl-carrier protein (R04952, EC 2.3.1.179). Catalysed by 3-oxoacyl-[acyl-carrier-protein] synthase II: fabF.
Step 6: 3-Oxohexanoyl-[acp] <=> (3R)-3-Hydroxyhexanoyl-[acyl-carrier protein]. (3R)-3-Hydroxyhexanoyl-[acyl-carrier protein] + NADP+ <=> 3-Oxohexanoyl-[acp] + NADPH + H+ (R04953, EC 1.1.1.100). Catalysed by 3-oxoacyl-[acyl-carrier protein] reductase: EOV40_001675, fabG.
Step 7: (3R)-3-Hydroxyhexanoyl-[acyl-carrier protein] <=> trans-Hex-2-enoyl-[acp]. (3R)-3-Hydroxyhexanoyl-[acyl-carrier protein] <=> trans-Hex-2-enoyl-[acp] + H2O (R04954, EC 4.2.1.59). Catalysed by 3-hydroxyacyl-[acyl-carrier-protein] dehydratase: fabZ.
Step 8: trans-Hex-2-enoyl-[acp] <=> Hexanoyl-[acp]. Hexanoyl-[acp] + NAD+ <=> trans-Hex-2-enoyl-[acp] + NADH + H+ (R04955, EC 1.3.1.9). Catalysed by enoyl-[acyl-carrier protein] reductase I: fabI; enoyl-[acyl-carrier protein] reductase II: EOV40_005195. Alternatively: Hexanoyl-[acp] + NADP+ <=> trans-Hex-2-enoyl-[acp] + NADPH + H+ (R04956, EC 1.3.1.10). Catalysed by enoyl-[acyl-carrier protein] reductase I: fabI.
Step 9: Hexanoyl-[acp] + Malonyl-[acyl-carrier protein] <=> 3-Oxooctanoyl-[acp]. Hexanoyl-[acp] + Malonyl-[acyl-carrier protein] <=> 3-Oxooctanoyl-[acp] + CO2 + Acyl-carrier protein (R04957, EC 2.3.1.179). Catalysed by 3-oxoacyl-[acyl-carrier-protein] synthase II: fabF.
Step 10: 3-Oxooctanoyl-[acp] <=> (3R)-3-Hydroxyoctanoyl-[acyl-carrier protein]. (3R)-3-Hydroxyoctanoyl-[acyl-carrier protein] + NADP+ <=> 3-Oxooctanoyl-[acp] + NADPH + H+ (R04536, EC 1.1.1.100). Catalysed by 3-oxoacyl-[acyl-carrier protein] reductase: EOV40_001675, fabG.
Step 11: (3R)-3-Hydroxyoctanoyl-[acyl-carrier protein] <=> trans-Oct-2-enoyl-[acp]. (3R)-3-Hydroxyoctanoyl-[acyl-carrier protein] <=> trans-Oct-2-enoyl-[acp] + H2O (R04537, EC 4.2.1.59). Catalysed by 3-hydroxyacyl-[acyl-carrier-protein] dehydratase: fabZ.
Step 12: trans-Oct-2-enoyl-[acp] <=> Octanoyl-[acp]. Octanoyl-[acp] + NAD+ <=> trans-Oct-2-enoyl-[acp] + NADH + H+ (R04958, EC 1.3.1.9). Catalysed by enoyl-[acyl-carrier protein] reductase I: fabI; enoyl-[acyl-carrier protein] reductase II: EOV40_005195. Alternatively: Octanoyl-[acp] + NADP+ <=> trans-Oct-2-enoyl-[acp] + NADPH + H+ (R04959, EC 1.3.1.10). Catalysed by enoyl-[acyl-carrier protein] reductase I: fabI.
Step 13: Octanoyl-[acp] + Malonyl-[acyl-carrier protein] <=> 3-Oxodecanoyl-[acp]. Octanoyl-[acp] + Malonyl-[acyl-carrier protein] <=> 3-Oxodecanoyl-[acp] + CO2 + Acyl-carrier protein (R04960, EC 2.3.1.179). Catalysed by 3-oxoacyl-[acyl-carrier-protein] synthase II: fabF.
Step 14: 3-Oxodecanoyl-[acp] <=> (3R)-3-Hydroxydecanoyl-[acyl-carrier protein]. (3R)-3-Hydroxydecanoyl-[acyl-carrier protein] + NADP+ <=> 3-Oxodecanoyl-[acp] + NADPH (R04534, EC 1.1.1.100). Catalysed by 3-oxoacyl-[acyl-carrier protein] reductase: EOV40_001675, fabG.
Step 15: (3R)-3-Hydroxydecanoyl-[acyl-carrier protein] <=> trans-Dec-2-enoyl-[acp]. (3R)-3-Hydroxydecanoyl-[acyl-carrier protein] <=> trans-Dec-2-enoyl-[acp] + H2O (R04535, EC 4.2.1.59). Catalysed by 3-hydroxyacyl-[acyl-carrier-protein] dehydratase: fabZ.
Step 16: trans-Dec-2-enoyl-[acp] <=> Decanoyl-[acp]. Decanoyl-[acp] + NAD+ <=> trans-Dec-2-enoyl-[acp] + NADH + H+ (R04961, EC 1.3.1.9). Catalysed by enoyl-[acyl-carrier protein] reductase I: fabI; enoyl-[acyl-carrier protein] reductase II: EOV40_005195. Alternatively: Decanoyl-[acp] + NADP+ <=> trans-Dec-2-enoyl-[acp] + NADPH + H+ (R04962, EC 1.3.1.10). Catalysed by enoyl-[acyl-carrier protein] reductase I: fabI.
Step 17: Decanoyl-[acp] + Malonyl-[acyl-carrier protein] <=> 3-Oxododecanoyl-[acp]. Decanoyl-[acp] + Malonyl-[acyl-carrier protein] <=> 3-Oxododecanoyl-[acp] + CO2 + Acyl-carrier protein (R04963, EC 2.3.1.179). Catalysed by 3-oxoacyl-[acyl-carrier-protein] synthase II: fabF.
Step 18: 3-Oxododecanoyl-[acp] <=> (3R)-3-Hydroxydodecanoyl-[acyl-carrier protein]. (3R)-3-Hydroxydodecanoyl-[acyl-carrier protein] + NADP+ <=> 3-Oxododecanoyl-[acp] + NADPH + H+ (R04964, EC 1.1.1.100). Catalysed by 3-oxoacyl-[acyl-carrier protein] reductase: EOV40_001675, fabG.
Step 19: (3R)-3-Hydroxydodecanoyl-[acyl-carrier protein] <=> trans-Dodec-2-enoyl-[acp]. (3R)-3-Hydroxydodecanoyl-[acyl-carrier protein] <=> trans-Dodec-2-enoyl-[acp] + H2O (R04965, EC 4.2.1.59). Catalysed by 3-hydroxyacyl-[acyl-carrier-protein] dehydratase: fabZ.
Step 20: trans-Dodec-2-enoyl-[acp] <=> Dodecanoyl-[acyl-carrier protein]. Dodecanoyl-[acyl-carrier protein] + NAD+ <=> trans-Dodec-2-enoyl-[acp] + NADH + H+ (R04724, EC 1.3.1.9). Catalysed by enoyl-[acyl-carrier protein] reductase I: fabI; enoyl-[acyl-carrier protein] reductase II: EOV40_005195. Alternatively: Dodecanoyl-[acyl-carrier protein] + NADP+ <=> trans-Dodec-2-enoyl-[acp] + NADPH + H+ (R04725, EC 1.3.1.10). Catalysed by enoyl-[acyl-carrier protein] reductase I: fabI.
Step 21: Dodecanoyl-[acyl-carrier protein] + Malonyl-[acyl-carrier protein] <=> 3-Oxotetradecanoyl-[acp]. Dodecanoyl-[acyl-carrier protein] + Malonyl-[acyl-carrier protein] <=> 3-Oxotetradecanoyl-[acp] + CO2 + Acyl-carrier protein (R04726, EC 2.3.1.179). Catalysed by 3-oxoacyl-[acyl-carrier-protein] synthase II: fabF.
Step 22: 3-Oxotetradecanoyl-[acp] <=> (3R)-3-Hydroxytetradecanoyl-[acyl-carrier protein]. (3R)-3-Hydroxytetradecanoyl-[acyl-carrier protein] + NADP+ <=> 3-Oxotetradecanoyl-[acp] + NADPH + H+ (R04566, EC 1.1.1.100). Catalysed by 3-oxoacyl-[acyl-carrier protein] reductase: EOV40_001675, fabG.
Step 23: (3R)-3-Hydroxytetradecanoyl-[acyl-carrier protein] <=> trans-Tetradec-2-enoyl-[acp]. (3R)-3-Hydroxytetradecanoyl-[acyl-carrier protein] <=> trans-Tetradec-2-enoyl-[acp] + H2O (R04568, EC 4.2.1.59). Catalysed by 3-hydroxyacyl-[acyl-carrier-protein] dehydratase: fabZ.
Step 24: trans-Tetradec-2-enoyl-[acp] <=> Tetradecanoyl-[acp]. Tetradecanoyl-[acp] + NAD+ <=> trans-Tetradec-2-enoyl-[acp] + NADH + H+ (R04966, EC 1.3.1.9). Catalysed by enoyl-[acyl-carrier protein] reductase I: fabI; enoyl-[acyl-carrier protein] reductase II: EOV40_005195. Alternatively: Tetradecanoyl-[acp] + NADP+ <=> trans-Tetradec-2-enoyl-[acp] + NADPH + H+ (R04967, EC 1.3.1.10). Catalysed by enoyl-[acyl-carrier protein] reductase I: fabI.
Step 25: Tetradecanoyl-[acp] + Malonyl-[acyl-carrier protein] <=> 3-Oxohexadecanoyl-[acp]. Tetradecanoyl-[acp] + Malonyl-[acyl-carrier protein] <=> 3-Oxohexadecanoyl-[acp] + CO2 + Acyl-carrier protein (R04968, EC 2.3.1.179). Catalysed by 3-oxoacyl-[acyl-carrier-protein] synthase II: fabF.
Step 26: 3-Oxohexadecanoyl-[acp] <=> (3R)-3-Hydroxypalmitoyl-[acyl-carrier protein]. (3R)-3-Hydroxypalmitoyl-[acyl-carrier protein] + NADP+ <=> 3-Oxohexadecanoyl-[acp] + NADPH + H+ (R04543, EC 1.1.1.100). Catalysed by 3-oxoacyl-[acyl-carrier protein] reductase: EOV40_001675, fabG.
Step 27: (3R)-3-Hydroxypalmitoyl-[acyl-carrier protein] <=> trans-Hexadec-2-enoyl-[acp]. (3R)-3-Hydroxypalmitoyl-[acyl-carrier protein] <=> trans-Hexadec-2-enoyl-[acp] + H2O (R04544, EC 4.2.1.59). Catalysed by 3-hydroxyacyl-[acyl-carrier-protein] dehydratase: fabZ.
Step 28: trans-Hexadec-2-enoyl-[acp] <=> Hexadecanoyl-[acp]. Hexadecanoyl-[acp] + NAD+ <=> trans-Hexadec-2-enoyl-[acp] + NADH + H+ (R04969, EC 1.3.1.9). Catalysed by enoyl-[acyl-carrier protein] reductase I: fabI; enoyl-[acyl-carrier protein] reductase II: EOV40_005195. Alternatively: Hexadecanoyl-[acp] + NADP+ <=> trans-Hexadec-2-enoyl-[acp] + NADPH + H+ (R04970, EC 1.3.1.10). Catalysed by enoyl-[acyl-carrier protein] reductase I: fabI.

[Citrate cycle (TCA cycle, Krebs cycle) (module M00009, complete in this genome)]
Step 1: Acetyl-CoA + Oxaloacetate <=> Citrate. Citrate + CoA <=> Acetyl-CoA + H2O + Oxaloacetate (R00351, EC 2.3.3.1, 2.3.3.5). Catalysed by citrate synthase: gltA (EOV40_004895); 2-methylcitrate synthase: prpC (EOV40_001815).
Step 2: Citrate <=> Isocitrate. Citrate <=> cis-Aconitate + H2O (R01325, EC 4.2.1.3). Catalysed by aconitate hydratase A / 2-methylisocitrate dehydratase: acnA (EOV40_012195). Then: Isocitrate <=> cis-Aconitate + H2O (R01900, EC 4.2.1.3). Catalysed by aconitate hydratase A / 2-methylisocitrate dehydratase: acnA. Alternatively: Citrate <=> Isocitrate (R01324, EC 4.2.1.3). Catalysed by aconitate hydratase A / 2-methylisocitrate dehydratase: acnA.
Step 3: Isocitrate <=> 2-Oxoglutarate. Isocitrate + NADP+ <=> Oxalosuccinate + NADPH + H+ (R01899, EC 1.1.1.42). Catalysed by isocitrate dehydrogenase: EOV40_002895. Then: Oxalosuccinate <=> 2-Oxoglutarate + CO2 (R00268, EC 1.1.1.42). Catalysed by isocitrate dehydrogenase: EOV40_002895. Alternatively: Isocitrate + NADP+ <=> 2-Oxoglutarate + CO2 + NADPH + H+ (R00267, EC 1.1.1.42). Catalysed by isocitrate dehydrogenase: EOV40_002895. Alternatively: Isocitrate + NAD+ <=> 2-Oxoglutarate + CO2 + NADH + H+ (R00709, EC 1.1.1.41). Catalysed by isocitrate dehydrogenase (NAD+): EOV40_004770.
Step 4: 2-Oxoglutarate + Enzyme N6-(lipoyl)lysine => [Dihydrolipoyllysine-residue succinyltransferase] S-succinyldihydrolipoyllysine. 2-Oxoglutarate + Thiamin diphosphate <=> 3-Carboxy-1-hydroxypropyl-ThPP + CO2 (R00621, EC 1.2.4.2). Catalysed by 2-oxoglutarate dehydrogenase E1 component: EOV40_003575. Then: 3-Carboxy-1-hydroxypropyl-ThPP + Enzyme N6-(lipoyl)lysine <=> [Dihydrolipoyllysine-residue succinyltransferase] S-succinyldihydrolipoyllysine + Thiamin diphosphate (R03316, EC 1.2.4.2). Catalysed by 2-oxoglutarate dehydrogenase E1 component: EOV40_003575. Alternatively: 2-Oxoglutarate + Enzyme N6-(lipoyl)lysine <=> [Dihydrolipoyllysine-residue succinyltransferase] S-succinyldihydrolipoyllysine + CO2 (R01700, EC 1.2.4.2). Catalysed by 2-oxoglutarate dehydrogenase E1 component: EOV40_003575.
Step 5: [Dihydrolipoyllysine-residue succinyltransferase] S-succinyldihydrolipoyllysine => Succinyl-CoA + Enzyme N6-(dihydrolipoyl)lysine. Succinyl-CoA + Enzyme N6-(dihydrolipoyl)lysine <=> CoA + [Dihydrolipoyllysine-residue succinyltransferase] S-succinyldihydrolipoyllysine (R02570, EC 2.3.1.61). Catalysed by 2-oxoglutarate dehydrogenase E2 component (dihydrolipoamide succinyltransferase): odhB (EOV40_003580).
Step 6: Enzyme N6-(dihydrolipoyl)lysine <=> Enzyme N6-(lipoyl)lysine. Enzyme N6-(dihydrolipoyl)lysine + NAD+ <=> Enzyme N6-(lipoyl)lysine + NADH + H+ (R07618, EC 1.8.1.4). Catalysed by dihydrolipoyl dehydrogenase: EOV40_003585, lpdA (EOV40_005625).
Step 7: Succinyl-CoA <=> Succinate. Succinyl-CoA + Acetate <=> Acetyl-CoA + Succinate (R10343, EC 2.8.3.18). Catalysed by succinyl-CoA:acetate CoA-transferase: EOV40_004915.
Step 8: Succinate <=> Fumarate. Quinone + Succinate <=> Hydroquinone + Fumarate (R02164, EC 1.3.5.1). Catalysed by succinate dehydrogenase flavoprotein subunit: EOV40_000380; succinate dehydrogenase iron-sulfur subunit: EOV40_000385; succinate dehydrogenase cytochrome b subunit: sdhC (EOV40_000370); succinate dehydrogenase membrane anchor subunit: sdhD (EOV40_000375).
Step 9: Fumarate <=> (S)-Malate. (S)-Malate <=> Fumarate + H2O (R01082, EC 4.2.1.2). Catalysed by fumarate hydratase, class I: EOV40_012110; fumarate hydratase, class II: fumC (EOV40_006730).
Step 10: (S)-Malate <=> Oxaloacetate. (S)-Malate + Quinone <=> Oxaloacetate + Hydroquinone (R00361, EC 1.1.5.4). Catalysed by malate dehydrogenase (quinone): EOV40_005335.

[Pentose phosphate pathway (Pentose phosphate cycle) (module M00004, complete in this genome)]
Step 1: beta-D-Glucose 6-phosphate <=> D-Glucono-1,5-lactone 6-phosphate. beta-D-Glucose 6-phosphate + NADP+ <=> D-Glucono-1,5-lactone 6-phosphate + NADPH + H+ (R02736, EC 1.1.1.363, 1.1.1.49). Catalysed by glucose-6-phosphate 1-dehydrogenase: zwf (EOV40_008780). Alternatively: beta-D-Glucose 6-phosphate + NAD+ <=> D-Glucono-1,5-lactone 6-phosphate + NADH + H+ (R10907, EC 1.1.1.363). Catalysed by glucose-6-phosphate 1-dehydrogenase: zwf.
Step 2: D-Glucono-1,5-lactone 6-phosphate <=> 6-Phospho-D-gluconate. D-Glucono-1,5-lactone 6-phosphate + H2O <=> 6-Phospho-D-gluconate (R02035, EC 3.1.1.31). Catalysed by 6-phosphogluconolactonase: pgl (EOV40_010905); 6-phosphogluconolactonase: EOV40_005180.
Step 3: 6-Phospho-D-gluconate <=> D-Ribulose 5-phosphate. 6-Phospho-D-gluconate + NADP+ <=> D-Ribulose 5-phosphate + CO2 + NADPH + H+ (R01528, EC 1.1.1.44). Catalysed by 6-phosphogluconate dehydrogenase: gnd (EOV40_010895). Alternatively: 6-Phospho-D-gluconate + NAD+ <=> D-Ribulose 5-phosphate + CO2 + NADH + H+ (R10221, EC 1.1.1.343). Catalysed by 6-phosphogluconate dehydrogenase: gnd.
Step 4: D-Ribulose 5-phosphate <=> D-Xylulose 5-phosphate (R01529, EC 5.1.3.1). Catalysed by ribulose-phosphate 3-epimerase: EOV40_003935.
Step 5: From the product of step 3: D-Ribulose 5-phosphate <=> D-Ribose 5-phosphate. D-Ribose 5-phosphate <=> D-Ribulose 5-phosphate (R01056, EC 5.3.1.6). Catalysed by ribose 5-phosphate isomerase A: rpiA (EOV40_010910).
Step 6: D-Ribose 5-phosphate + D-Xylulose 5-phosphate <=> Sedoheptulose 7-phosphate + D-Glyceraldehyde 3-phosphate. Sedoheptulose 7-phosphate + D-Glyceraldehyde 3-phosphate <=> D-Ribose 5-phosphate + D-Xylulose 5-phosphate (R01641, EC 2.2.1.1). Catalysed by transketolase: EOV40_000410, tkt (EOV40_010885).
Step 7: Sedoheptulose 7-phosphate + D-Glyceraldehyde 3-phosphate <=> D-Erythrose 4-phosphate + D-Fructose 6-phosphate (R08575, EC 2.2.1.2). Catalysed by transaldolase / glucose-6-phosphate isomerase: EOV40_010890.
Step 8: D-Erythrose 4-phosphate + D-Xylulose 5-phosphate <=> D-Fructose 6-phosphate + D-Glyceraldehyde 3-phosphate. D-Fructose 6-phosphate + D-Glyceraldehyde 3-phosphate <=> D-Erythrose 4-phosphate + D-Xylulose 5-phosphate (R01067, EC 2.2.1.1). Catalysed by transketolase: EOV40_000410, tkt.
Step 9: D-Fructose 6-phosphate <=> alpha-D-Glucose 6-phosphate. alpha-D-Glucose 6-phosphate <=> D-Fructose 6-phosphate (R13199, EC 5.3.1.9). Catalysed by transaldolase / glucose-6-phosphate isomerase: EOV40_010890.
Step 10: alpha-D-Glucose 6-phosphate <=> beta-D-Glucose 6-phosphate (R02739, EC 5.3.1.9). Catalysed by transaldolase / glucose-6-phosphate isomerase: EOV40_010890.

[Valine/isoleucine biosynthesis, pyruvate => valine / 2-oxobutanoate => isoleucine (module M00019, complete in this genome)]
Step 1: Pyruvate <=> (S)-2-Acetolactate. (S)-2-Acetolactate + CO2 <=> 2 Pyruvate (R00226, EC 2.2.1.6). Catalysed by acetolactate synthase I/II/III large subunit: alsS (EOV40_001920), ilvB (EOV40_008990); acetolactate synthase I/III small subunit: ilvN (EOV40_008985).
Step 2: (S)-2-Acetolactate <=> 3-Hydroxy-3-methyl-2-oxobutanoic acid (R05071, EC 1.1.1.86). Catalysed by ketol-acid reductoisomerase: ilvC (EOV40_008980).
Step 3: 3-Hydroxy-3-methyl-2-oxobutanoic acid => (R)-2,3-Dihydroxy-3-methylbutanoate. (R)-2,3-Dihydroxy-3-methylbutanoate + NADP+ <=> 3-Hydroxy-3-methyl-2-oxobutanoic acid + NADPH + H+ (R04440, EC 1.1.1.86). Catalysed by ketol-acid reductoisomerase: ilvC.
  Alternative to steps 2-3: (S)-2-Acetolactate => (R)-2,3-Dihydroxy-3-methylbutanoate. (R)-2,3-Dihydroxy-3-methylbutanoate + NADP+ <=> (S)-2-Acetolactate + NADPH + H+ (R04439, EC 1.1.1.86). Catalysed by ketol-acid reductoisomerase: ilvC.
Step 4: (R)-2,3-Dihydroxy-3-methylbutanoate <=> 3-Methyl-2-oxobutanoic acid. (R)-2,3-Dihydroxy-3-methylbutanoate <=> 3-Methyl-2-oxobutanoic acid + H2O (R04441, EC 4.2.1.9). Catalysed by dihydroxy-acid dehydratase: ilvD (EOV40_012040).
Step 5: 3-Methyl-2-oxobutanoic acid <=> L-Valine. L-Valine + 2-Oxoglutarate <=> 3-Methyl-2-oxobutanoic acid + L-Glutamate (R01214, EC 2.6.1.42). Catalysed by branched-chain amino acid aminotransferase: EOV40_009090, EOV40_010285.
Step 6: New starting compound: 2-Oxobutanoate <=> (S)-2-Aceto-2-hydroxybutanoate. Pyruvate + 2-Oxobutanoate <=> (S)-2-Aceto-2-hydroxybutanoate + CO2 (R08648, EC 2.2.1.6). Catalysed by acetolactate synthase I/II/III large subunit: alsS, ilvB; acetolactate synthase I/III small subunit: ilvN.
Step 7: (S)-2-Aceto-2-hydroxybutanoate <=> (R)-3-Hydroxy-3-methyl-2-oxopentanoate (R05069, EC 1.1.1.86). Catalysed by ketol-acid reductoisomerase: ilvC.
Step 8: (R)-3-Hydroxy-3-methyl-2-oxopentanoate => (R)-2,3-Dihydroxy-3-methylpentanoate. (R)-2,3-Dihydroxy-3-methylpentanoate + NADP+ <=> (R)-3-Hydroxy-3-methyl-2-oxopentanoate + NADPH + H+ (R05068, EC 1.1.1.86). Catalysed by ketol-acid reductoisomerase: ilvC.
Step 9: (R)-2,3-Dihydroxy-3-methylpentanoate <=> (S)-3-Methyl-2-oxopentanoic acid. (R)-2,3-Dihydroxy-3-methylpentanoate <=> (S)-3-Methyl-2-oxopentanoic acid + H2O (R05070, EC 4.2.1.9). Catalysed by dihydroxy-acid dehydratase: ilvD.
Step 10: (S)-3-Methyl-2-oxopentanoic acid <=> L-Isoleucine. L-Isoleucine + 2-Oxoglutarate <=> (S)-3-Methyl-2-oxopentanoic acid + L-Glutamate (R02199, EC 2.6.1.42). Catalysed by branched-chain amino acid aminotransferase: EOV40_009090, EOV40_010285.

[De novo purine biosynthesis, PRPP + glutamine => IMP (module M00048, complete in this genome)]
Step 1: 5-Phospho-alpha-D-ribose 1-diphosphate + L-Glutamine <=> 5-Phosphoribosylamine. 5-Phosphoribosylamine + Diphosphate + L-Glutamate <=> L-Glutamine + 5-Phospho-alpha-D-ribose 1-diphosphate + H2O (R01072, EC 2.4.2.14). Catalysed by amidophosphoribosyltransferase: EOV40_011900.
Step 2: 5-Phosphoribosylamine <=> 5'-Phosphoribosylglycinamide. ATP + 5-Phosphoribosylamine + Glycine <=> ADP + Orthophosphate + 5'-Phosphoribosylglycinamide (R04144, EC 6.3.4.13). Catalysed by phosphoribosylamine---glycine ligase: purD (EOV40_000315).
Step 3: 5'-Phosphoribosylglycinamide <=> 5'-Phosphoribosyl-N-formylglycinamide. 10-Formyltetrahydrofolate + 5'-Phosphoribosylglycinamide <=> Tetrahydrofolate + 5'-Phosphoribosyl-N-formylglycinamide (R04325, EC 2.1.2.2). Catalysed by phosphoribosylglycinamide formyltransferase 1: EOV40_003945.
Step 4: 5'-Phosphoribosyl-N-formylglycinamide <=> 2-(Formamido)-N1-(5'-phosphoribosyl)acetamidine. ATP + 5'-Phosphoribosyl-N-formylglycinamide + L-Glutamine + H2O <=> ADP + Orthophosphate + 2-(Formamido)-N1-(5'-phosphoribosyl)acetamidine + L-Glutamate (R04463, EC 6.3.5.3). Catalysed by phosphoribosylformylglycinamidine synthase subunit PurS: purS (EOV40_005575); phosphoribosylformylglycinamidine synthase subunit PurQ / glutaminase: purQ (EOV40_005565); phosphoribosylformylglycinamidine synthase subunit PurL: purL (EOV40_005560).
Step 5: 2-(Formamido)-N1-(5'-phosphoribosyl)acetamidine <=> Aminoimidazole ribotide. ATP + 2-(Formamido)-N1-(5'-phosphoribosyl)acetamidine <=> ADP + Orthophosphate + Aminoimidazole ribotide (R04208, EC 6.3.3.1). Catalysed by phosphoribosylformylglycinamidine cyclo-ligase: EOV40_003950.
Step 6: Aminoimidazole ribotide <=> 5-Carboxyamino-1-(5-phospho-D-ribosyl)imidazole. ATP + Aminoimidazole ribotide + HCO3- <=> ADP + Orthophosphate + 5-Carboxyamino-1-(5-phospho-D-ribosyl)imidazole (R07404, EC 6.3.4.18). Catalysed by 5-(carboxyamino)imidazole ribonucleotide synthase: EOV40_004800.
Step 7: 5-Carboxyamino-1-(5-phospho-D-ribosyl)imidazole <=> 1-(5-Phospho-D-ribosyl)-5-amino-4-imidazolecarboxylate (R07405, EC 5.4.99.18). Catalysed by 5-(carboxyamino)imidazole ribonucleotide mutase: purE (EOV40_004805).
Step 8: 1-(5-Phospho-D-ribosyl)-5-amino-4-imidazolecarboxylate <=> 1-(5'-Phosphoribosyl)-5-amino-4-(N-succinocarboxamide)-imidazole. ATP + 1-(5-Phospho-D-ribosyl)-5-amino-4-imidazolecarboxylate + L-Aspartate <=> ADP + Orthophosphate + 1-(5'-Phosphoribosyl)-5-amino-4-(N-succinocarboxamide)-imidazole (R04591, EC 6.3.2.6). Catalysed by phosphoribosylaminoimidazole-succinocarboxamide synthase: EOV40_005580.
Step 9: 1-(5'-Phosphoribosyl)-5-amino-4-(N-succinocarboxamide)-imidazole <=> 1-(5'-Phosphoribosyl)-5-amino-4-imidazolecarboxamide. 1-(5'-Phosphoribosyl)-5-amino-4-(N-succinocarboxamide)-imidazole <=> Fumarate + 1-(5'-Phosphoribosyl)-5-amino-4-imidazolecarboxamide (R04559, EC 4.3.2.2). Catalysed by adenylosuccinate lyase: EOV40_005585.
Step 10: 1-(5'-Phosphoribosyl)-5-amino-4-imidazolecarboxamide <=> 1-(5'-Phosphoribosyl)-5-formamido-4-imidazolecarboxamide. 10-Formyltetrahydrofolate + 1-(5'-Phosphoribosyl)-5-amino-4-imidazolecarboxamide <=> Tetrahydrofolate + 1-(5'-Phosphoribosyl)-5-formamido-4-imidazolecarboxamide (R04560, EC 2.1.2.3). Catalysed by phosphoribosylaminoimidazolecarboxamide formyltransferase / IMP cyclohydrolase: purH (EOV40_001500).
Step 11: 1-(5'-Phosphoribosyl)-5-formamido-4-imidazolecarboxamide <=> IMP. IMP + H2O <=> 1-(5'-Phosphoribosyl)-5-formamido-4-imidazolecarboxamide (R01127, EC 3.5.4.10). Catalysed by phosphoribosylaminoimidazolecarboxamide formyltransferase / IMP cyclohydrolase: purH.

[Histidine biosynthesis, PRPP => histidine (module M00026, complete in this genome)]
Step 1: 5-Phospho-alpha-D-ribose 1-diphosphate <=> 1-(5-Phospho-D-ribosyl)-ATP. 1-(5-Phospho-D-ribosyl)-ATP + Diphosphate <=> ATP + 5-Phospho-alpha-D-ribose 1-diphosphate (R01071, EC 2.4.2.17). Catalysed by ATP phosphoribosyltransferase: EOV40_009300; ATP phosphoribosyltransferase regulatory subunit: EOV40_001600.
Step 2: 1-(5-Phospho-D-ribosyl)-ATP <=> Phosphoribosyl-AMP. 1-(5-Phospho-D-ribosyl)-ATP + H2O <=> Phosphoribosyl-AMP + Diphosphate (R04035, EC 3.6.1.31). Catalysed by phosphoribosyl-ATP pyrophosphohydrolase: EOV40_000050.
Step 3: Phosphoribosyl-AMP <=> 5-(5-Phospho-D-ribosylaminoformimino)-1-(5-phosphoribosyl)-imidazole-4-carboxamide. Phosphoribosyl-AMP + H2O <=> 5-(5-Phospho-D-ribosylaminoformimino)-1-(5-phosphoribosyl)-imidazole-4-carboxamide (R04037, EC 3.5.4.19). Catalysed by phosphoribosyl-AMP cyclohydrolase: hisI (EOV40_008205).
Step 4: 5-(5-Phospho-D-ribosylaminoformimino)-1-(5-phosphoribosyl)-imidazole-4-carboxamide <=> N-(5'-Phospho-D-1'-ribulosylformimino)-5-amino-1-(5''-phospho-D-ribosyl)-4-imidazolecarboxamide (R04640, EC 5.3.1.16). Catalysed by phosphoribosylformimino-5-aminoimidazole carboxamide ribotide isomerase: hisA (EOV40_000040).
Step 5: N-(5'-Phospho-D-1'-ribulosylformimino)-5-amino-1-(5''-phospho-D-ribosyl)-4-imidazolecarboxamide <=> D-erythro-1-(Imidazol-4-yl)glycerol 3-phosphate. N-(5'-Phospho-D-1'-ribulosylformimino)-5-amino-1-(5''-phospho-D-ribosyl)-4-imidazolecarboxamide + L-Glutamine <=> D-erythro-1-(Imidazol-4-yl)glycerol 3-phosphate + 1-(5'-Phosphoribosyl)-5-amino-4-imidazolecarboxamide + L-Glutamate (R04558, EC 4.3.2.10). Catalysed by imidazole glycerol-phosphate synthase subunit HisF: hisF (EOV40_000045); imidazole glycerol-phosphate synthase subunit HisH: hisH (EOV40_000035).
Step 6: D-erythro-1-(Imidazol-4-yl)glycerol 3-phosphate <=> 3-(Imidazol-4-yl)-2-oxopropyl phosphate. D-erythro-1-(Imidazol-4-yl)glycerol 3-phosphate <=> 3-(Imidazol-4-yl)-2-oxopropyl phosphate + H2O (R03457, EC 4.2.1.19). Catalysed by imidazoleglycerol-phosphate dehydratase: hisB (EOV40_000030).
Step 7: 3-(Imidazol-4-yl)-2-oxopropyl phosphate <=> L-Histidinol phosphate. L-Histidinol phosphate + 2-Oxoglutarate <=> 3-(Imidazol-4-yl)-2-oxopropyl phosphate + L-Glutamate (R03243, EC 2.6.1.9). Catalysed by histidinol-phosphate aminotransferase: EOV40_010875.
Step 8: L-Histidinol phosphate <=> L-Histidinol. L-Histidinol phosphate + H2O <=> L-Histidinol + Orthophosphate (R03013, EC 3.1.3.15). Catalysed by histidinol-phosphatase: EOV40_005500.
Step 9: L-Histidinol <=> L-Histidinal. L-Histidinol + NAD+ <=> L-Histidinal + NADH + H+ (R03012, EC 1.1.1.23). Catalysed by histidinol dehydrogenase: hisD (EOV40_009305).
Step 10: L-Histidinal <=> L-Histidine. L-Histidinal + H2O + NAD+ <=> L-Histidine + NADH + H+ (R01163, EC 1.1.1.23). Catalysed by histidinol dehydrogenase: hisD.

[Lysine biosynthesis, succinyl-DAP pathway, aspartate => lysine (module M00016, complete in this genome)]
Step 1: L-Aspartate <=> 4-Phospho-L-aspartate. ATP + L-Aspartate <=> ADP + 4-Phospho-L-aspartate (R00480, EC 2.7.2.4). Catalysed by aspartate kinase: EOV40_005190.
Step 2: 4-Phospho-L-aspartate <=> L-Aspartate 4-semialdehyde. L-Aspartate 4-semialdehyde + Orthophosphate + NADP+ <=> 4-Phospho-L-aspartate + NADPH + H+ (R02291, EC 1.2.1.11). Catalysed by aspartate-semialdehyde dehydrogenase: EOV40_000365.
Step 3: L-Aspartate 4-semialdehyde <=> (2S,4S)-4-Hydroxy-2,3,4,5-tetrahydrodipicolinate. L-Aspartate 4-semialdehyde + Pyruvate <=> (2S,4S)-4-Hydroxy-2,3,4,5-tetrahydrodipicolinate + H2O (R10147, EC 4.3.3.7). Catalysed by 4-hydroxy-tetrahydrodipicolinate synthase: EOV40_005480.
Step 4: (2S,4S)-4-Hydroxy-2,3,4,5-tetrahydrodipicolinate <=> 2,3,4,5-Tetrahydrodipicolinate. 2,3,4,5-Tetrahydrodipicolinate + NAD+ + H2O <=> (2S,4S)-4-Hydroxy-2,3,4,5-tetrahydrodipicolinate + NADH + H+ (R04198, EC 1.17.1.8). Catalysed by 4-hydroxy-tetrahydrodipicolinate reductase: EOV40_001485. Alternatively: 2,3,4,5-Tetrahydrodipicolinate + NADP+ + H2O <=> (2S,4S)-4-Hydroxy-2,3,4,5-tetrahydrodipicolinate + NADPH + H+ (R04199, EC 1.17.1.8). Catalysed by 4-hydroxy-tetrahydrodipicolinate reductase: EOV40_001485.
Step 5: 2,3,4,5-Tetrahydrodipicolinate <=> N-Succinyl-2-L-amino-6-oxoheptanedioate. Succinyl-CoA + 2,3,4,5-Tetrahydrodipicolinate + H2O <=> CoA + N-Succinyl-2-L-amino-6-oxoheptanedioate (R04365, EC 2.3.1.117). Catalysed by 2,3,4,5-tetrahydropyridine-2,6-dicarboxylate N-succinyltransferase: dapD (EOV40_003115).
Step 6: N-Succinyl-2-L-amino-6-oxoheptanedioate <=> N-Succinyl-LL-2,6-diaminoheptanedioate. N-Succinyl-LL-2,6-diaminoheptanedioate + 2-Oxoglutarate <=> N-Succinyl-2-L-amino-6-oxoheptanedioate + L-Glutamate (R04475, EC 2.6.1.17). Catalysed by acetylornithine/N-succinyldiaminopimelate aminotransferase: EOV40_003415; N-succinyldiaminopimelate aminotransferase: EOV40_002915.
Step 7: N-Succinyl-LL-2,6-diaminoheptanedioate <=> LL-2,6-Diaminoheptanedioate. N-Succinyl-LL-2,6-diaminoheptanedioate + H2O <=> Succinate + LL-2,6-Diaminoheptanedioate (R02734, EC 3.5.1.18). Catalysed by succinyl-diaminopimelate desuccinylase: dapE (EOV40_003120).
Step 8: LL-2,6-Diaminoheptanedioate <=> meso-2,6-Diaminoheptanedioate (R02735, EC 5.1.1.7). Catalysed by diaminopimelate epimerase: EOV40_011970.
Step 9: meso-2,6-Diaminoheptanedioate <=> L-Lysine. meso-2,6-Diaminoheptanedioate <=> L-Lysine + CO2 (R00451, EC 4.1.1.20). Catalysed by diaminopimelate decarboxylase: lysA (EOV40_003880).

[Cobalamin biosynthesis, cobyrinate a,c-diamide => cobalamin (module M00122, complete in this genome)]
Step 1: Cob(II)yrinate a,c diamide <=> Adenosyl cobyrinate a,c diamide. 2 ATP + 2 Cob(II)yrinate a,c diamide + [Reduced NADPH---hemoprotein reductase] <=> 2 Triphosphate + 2 Adenosyl cobyrinate a,c diamide + [Oxidized NADPH---hemoprotein reductase] (R12184, EC 2.5.1.17). Catalysed by cob(I)alamin adenosyltransferase: EOV40_003330; cob(I)alamin adenosyltransferase: cobO (EOV40_010680).
Step 2: Adenosyl cobyrinate a,c diamide <=> Adenosyl cobyrinate hexaamide. Adenosyl cobyrinate a,c diamide + 4 L-Glutamine + 4 ATP + 4 H2O <=> Adenosyl cobyrinate hexaamide + 4 L-Glutamate + 4 Orthophosphate + 4 ADP (R05225, EC 6.3.5.10). Catalysed by adenosylcobyric acid synthase: EOV40_010675.
